De Novo Triacylglycerol Biosynthesis TG(24:0/22:5(4Z,7Z,10Z,13Z,16Z)/22:5(7Z,10Z,13Z,16Z,19Z)) (SMP0134866)

Organism: Mus musculus
Category: Metabolite Pathway / Metabolic

Summary
A triglyceride (TG, triacylglycerol, TAG, or triacylglyceride) is an ester derived from glycerol and three fatty acids. Triglycerides are the main constituents of body fat in humans and other animals, as well as vegetable fat. They are also present in the blood to enable the bidirectional transference of adipose fat and blood glucose from the liver, and are a major component of human skin oils. (Wikipedia) De novo biosynthesis of triglycerides is also known as the phosphatidic acid pathway, and it is mainly associated with the liver and adipose tissue. All membrane-localized enzymes are coloured dark green in the image. First, dihydroxyacetone phosphate (or glycerone phosphate) from glycolysis is used by the cytosolic enzyme glycerol-3-phosphate dehydrogenase [NAD(+)] to synthesize sn-glycerol 3-phosphate. Second, the mitochondrial outer membrane enzyme glycerol-3-phosphate acyltransferase esterifies an acyl-group to the sn-1 position of sn-glycerol 3-phosphate to form 1-acyl-sn-glycerol 3-phosphate (lysophosphatidic acid or LPA). The next three steps are localized to the endoplasmic reticulum membrane. The enzyme 1-acyl-sn-glycerol-3-phosphate acyltransferase converts LPA into phosphatidic acid (1,2-diacyl-sn-glycerol 3-phosphate) by esterifying an acyl-group to the sn-2 position of the glycerol backbone. Next, magnesium-dependent phosphatidate phosphatase catalyzes the conversion of phosphatidic acid into diacylglycerol. Last, the enzyme diacylglycerol O-acyltransferase synthesizes triacylglycerol from diacylglycerol and a fatty acyl-CoA.

Proteins
Glycerol-3-phosphate dehydrogenase [NAD(+)], cytoplasmic (Gpd1, P13707)

Metabolites
Clupanodonoyl-CoA; Coenzyme A; DG(24:0/22:5(4Z,7Z,10Z,13Z,16Z)/0:0); Dihydroxyacetone phosphate; Glycerol 3-phosphate; Hydrogen Ion; LysoPA(24:0/0:0); NAD; NADH; Osbondoyl-CoA; PA(24:0/22:5(4Z,7Z,10Z,13Z,16Z)); Phosphate; Tetracosanoyl-CoA  ; TG(24:0/22:5(4Z,7Z,10Z,13Z,16Z)/22:5(7Z,10Z,13Z,16Z,19Z)); Water

Reactions among these elements
1. Dihydroxyacetone phosphate + NADH => Glycerol 3-phosphate + NAD; catalyst: Glycerol-3-phosphate dehydrogenase [NAD(+)], cytoplasmic (Gpd1)
2. Tetracosanoyl-CoA   + Glycerol 3-phosphate => Coenzyme A + LysoPA(24:0/0:0); catalyst: Glycerol-3-phosphate acyltransferase (Gpam)
3. LysoPA(24:0/0:0) + Osbondoyl-CoA => Coenzyme A + PA(24:0/22:5(4Z,7Z,10Z,13Z,16Z)); catalyst: 1-Acyl-sn-glycerol-3-phosphate acyltransferase
4. PA(24:0/22:5(4Z,7Z,10Z,13Z,16Z)) + Water => DG(24:0/22:5(4Z,7Z,10Z,13Z,16Z)/0:0) + Phosphate; catalyst: Phosphatidate phosphatase
5. DG(24:0/22:5(4Z,7Z,10Z,13Z,16Z)/0:0) + Clupanodonoyl-CoA => TG(24:0/22:5(4Z,7Z,10Z,13Z,16Z)/22:5(7Z,10Z,13Z,16Z,19Z)) + Coenzyme A; catalyst: Diacylglycerol O-acyltransferase

References
PMID 3027100, PMID 3755721, PMID 3015943, PMID 1721057, PMID 16682971, PMID 16141072, PMID 9299423, PMID 14656967, PMID 15367102, PMID 11792863, PMID 11138012, PMID 9789033